# Carbon metabolism - Paenibacillus ihbetae
KEGG pathway pib01200
Organism: Paenibacillus ihbetae (Prokaryotes > Bacteria > Bacilli > Paenibacillus)
Derived from the reference map by orthology, which does not show that the pathway is active here.
Only part of this genome's gene assignments is listed here.
Class: Pathway map

Carbon metabolism is the most basic aspect of life. This map presents an overall view of central carbon metabolism, where the number of carbons is shown for each compound denoted by a circle, excluding a cofactor (CoA, CoM, THF, or THMPT) that is replaced by an asterisk. The map contains carbon utilization pathways of glycolysis (map00010), pentose phosphate pathway (map00030), and citrate cycle (map00020), and six known carbon fixation pathways (map00710 and map00720) as well as some pathways of methane metabolism (map00680). The six carbon fixation pathways are: (1) reductive pentose phosphate cycle (Calvin cycle) in plants and cyanobacteria that perform oxygenic photosynthesis, (2) reductive citrate cycle in photosynthetic green sulfur bacteria and some chemolithoautotrophs, (3) 3-hydroxypropionate bi-cycle in photosynthetic green nonsulfur bacteria, two variants of 4-hydroxybutyrate pathways in Crenarchaeota called (4) hydroxypropionate-hydroxybutyrate cycle and (5) dicarboxylate-hydroxybutyrate cycle, and (6) reductive acetyl-CoA pathway in methanogenic bacteria.

## Glycolysis (Embden-Meyerhof pathway), glucose => pyruvate (module M00001, complete in this genome)
Step 1: alpha-D-Glucose => alpha-D-Glucose 6-phosphate. ATP + alpha-D-Glucose <=> ADP + alpha-D-Glucose 6-phosphate (R01786, EC 2.7.1.2). Catalysed by glucokinase: BBD41_12055, BBD41_13280, BBD41_25915.
Step 2: alpha-D-Glucose 6-phosphate <=> D-Fructose 6-phosphate (R13199, EC 5.3.1.9). Catalysed by glucose-6-phosphate isomerase: BBD41_19860; glucose-6-phosphate isomerase, archaeal: BBD41_01810.
Step 3: D-Fructose 6-phosphate => D-Fructose 1,6-bisphosphate. ATP + D-Fructose 6-phosphate <=> ADP + D-Fructose 1,6-bisphosphate (R00756, EC 2.7.1.11). Catalysed by 6-phosphofructokinase 1: BBD41_22365.
Step 4: D-Fructose 1,6-bisphosphate <=> Glycerone phosphate + D-Glyceraldehyde 3-phosphate (R01068, EC 4.1.2.13). Catalysed by fructose-bisphosphate aldolase, class II: BBD41_13585.
Step 5: Glycerone phosphate <=> D-Glyceraldehyde 3-phosphate. D-Glyceraldehyde 3-phosphate <=> Glycerone phosphate (R01015, EC 5.3.1.1). Catalysed by triosephosphate isomerase (TIM): BBD41_13170.
Step 6: D-Glyceraldehyde 3-phosphate <=> 3-Phospho-D-glyceroyl phosphate. D-Glyceraldehyde 3-phosphate + Orthophosphate + NAD+ <=> 3-Phospho-D-glyceroyl phosphate + NADH + H+ (R01061, EC 1.2.1.12). Catalysed by glyceraldehyde 3-phosphate dehydrogenase (phosphorylating): BBD41_13180, BBD41_29175.
Step 7: 3-Phospho-D-glyceroyl phosphate <=> 3-Phospho-D-glycerate. ATP + 3-Phospho-D-glycerate <=> ADP + 3-Phospho-D-glyceroyl phosphate (R01512, EC 2.7.2.3). Catalysed by phosphoglycerate kinase: BBD41_13175.
Step 8: 3-Phospho-D-glycerate <=> 2-Phospho-D-glycerate. 2-Phospho-D-glycerate <=> 3-Phospho-D-glycerate (R01518, EC 5.4.2.11, 5.4.2.12). Catalysed by 2,3-bisphosphoglycerate-dependent phosphoglycerate mutase: BBD41_08190, BBD41_08210, BBD41_22810; 2,3-bisphosphoglycerate-independent phosphoglycerate mutase: BBD41_13165; 2,3-bisphosphoglycerate-dependent phosphoglycerate mutase: BBD41_23680.
Step 9: 2-Phospho-D-glycerate <=> Phosphoenolpyruvate. 2-Phospho-D-glycerate <=> Phosphoenolpyruvate + H2O (R00658, EC 4.2.1.11). Catalysed by enolase 1/2/3: BBD41_13160.
Step 10: Phosphoenolpyruvate => Pyruvate. ATP + Pyruvate <=> ADP + Phosphoenolpyruvate (R00200, EC 2.7.1.40). Catalysed by pyruvate kinase: BBD41_08990, BBD41_21005.

## Citrate cycle (TCA cycle, Krebs cycle) (module M00009, complete in this genome)
Step 1: Acetyl-CoA + Oxaloacetate <=> Citrate. Citrate + CoA <=> Acetyl-CoA + H2O + Oxaloacetate (R00351, EC 2.3.3.5). Catalysed by 2-methylcitrate synthase: BBD41_21030.
Step 2: Citrate => Isocitrate. Citrate <=> cis-Aconitate + H2O (R01325, EC 4.2.1.3). Catalysed by aconitate hydratase A / 2-methylisocitrate dehydratase: BBD41_10535. Then: Isocitrate <=> cis-Aconitate + H2O (R01900, EC 4.2.1.3). Catalysed by aconitate hydratase A / 2-methylisocitrate dehydratase: BBD41_10535. Alternatively: Citrate <=> Isocitrate (R01324, EC 4.2.1.3). Catalysed by aconitate hydratase A / 2-methylisocitrate dehydratase: BBD41_10535.
Step 3: Isocitrate => 2-Oxoglutarate. Isocitrate + NADP+ <=> Oxalosuccinate + NADPH + H+ (R01899, EC 1.1.1.42). Catalysed by isocitrate dehydrogenase: BBD41_21035. Then: Oxalosuccinate <=> 2-Oxoglutarate + CO2 (R00268, EC 1.1.1.42). Catalysed by isocitrate dehydrogenase: BBD41_21035. Alternatively: Isocitrate + NADP+ <=> 2-Oxoglutarate + CO2 + NADPH + H+ (R00267, EC 1.1.1.42). Catalysed by isocitrate dehydrogenase: BBD41_21035.
Step 4: 2-Oxoglutarate + Enzyme N6-(lipoyl)lysine => [Dihydrolipoyllysine-residue succinyltransferase] S-succinyldihydrolipoyllysine. 2-Oxoglutarate + Thiamin diphosphate <=> 3-Carboxy-1-hydroxypropyl-ThPP + CO2 (R00621, EC 1.2.4.2). Catalysed by 2-oxoglutarate dehydrogenase E1 component: BBD41_25395. Then: 3-Carboxy-1-hydroxypropyl-ThPP + Enzyme N6-(lipoyl)lysine <=> [Dihydrolipoyllysine-residue succinyltransferase] S-succinyldihydrolipoyllysine + Thiamin diphosphate (R03316, EC 1.2.4.2). Catalysed by 2-oxoglutarate dehydrogenase E1 component: BBD41_25395. Alternatively: 2-Oxoglutarate + Enzyme N6-(lipoyl)lysine <=> [Dihydrolipoyllysine-residue succinyltransferase] S-succinyldihydrolipoyllysine + CO2 (R01700, EC 1.2.4.2). Catalysed by 2-oxoglutarate dehydrogenase E1 component: BBD41_25395.
Step 5: [Dihydrolipoyllysine-residue succinyltransferase] S-succinyldihydrolipoyllysine => Succinyl-CoA + Enzyme N6-(dihydrolipoyl)lysine. Succinyl-CoA + Enzyme N6-(dihydrolipoyl)lysine <=> CoA + [Dihydrolipoyllysine-residue succinyltransferase] S-succinyldihydrolipoyllysine (R02570, EC 2.3.1.61). Catalysed by 2-oxoglutarate dehydrogenase E2 component (dihydrolipoamide succinyltransferase): BBD41_25400.
Step 6: Enzyme N6-(dihydrolipoyl)lysine => Enzyme N6-(lipoyl)lysine. Enzyme N6-(dihydrolipoyl)lysine + NAD+ <=> Enzyme N6-(lipoyl)lysine + NADH + H+ (R07618, EC 1.8.1.4). Catalysed by dihydrolipoyl dehydrogenase: BBD41_02860, BBD41_04460.
Step 7: Succinyl-CoA <=> Succinate. ATP + Succinate + CoA <=> ADP + Orthophosphate + Succinyl-CoA (R00405, EC 6.2.1.5). Catalysed by succinyl-CoA synthetase alpha subunit: BBD41_24520; succinyl-CoA synthetase beta subunit: BBD41_24515.
Step 8: Succinate <=> Fumarate. Quinone + Succinate <=> Hydroquinone + Fumarate (R02164, EC 1.3.5.1). Catalysed by succinate dehydrogenase flavoprotein subunit: BBD41_18960; succinate dehydrogenase iron-sulfur subunit: BBD41_18965; succinate dehydrogenase cytochrome b subunit: BBD41_18955.
Step 9: Fumarate <=> (S)-Malate. (S)-Malate <=> Fumarate + H2O (R01082, EC 4.2.1.2). Catalysed by fumarate hydratase, class I: BBD41_21055; fumarate hydratase, class II: BBD41_15865.
Step 10: (S)-Malate => Oxaloacetate. (S)-Malate + NAD+ <=> Oxaloacetate + NADH + H+ (R00342, EC 1.1.1.37). Catalysed by malate dehydrogenase: BBD41_21040. Alternatively: (S)-Malate + Quinone <=> Oxaloacetate + Hydroquinone (R00361, EC 1.1.5.4). Catalysed by malate dehydrogenase (quinone): BBD41_00130.

## Pentose phosphate pathway, oxidative phase, glucose-6P => ribulose-5P (module M00006, complete in this genome)
Step 1: beta-D-Glucose 6-phosphate => D-Glucono-1,5-lactone 6-phosphate. beta-D-Glucose 6-phosphate + NADP+ <=> D-Glucono-1,5-lactone 6-phosphate + NADPH + H+ (R02736, EC 1.1.1.363, 1.1.1.49). Catalysed by glucose-6-phosphate 1-dehydrogenase: BBD41_18630. Alternatively: beta-D-Glucose 6-phosphate + NAD+ <=> D-Glucono-1,5-lactone 6-phosphate + NADH + H+ (R10907, EC 1.1.1.363). Catalysed by glucose-6-phosphate 1-dehydrogenase: BBD41_18630.
Step 2: D-Glucono-1,5-lactone 6-phosphate => 6-Phospho-D-gluconate. D-Glucono-1,5-lactone 6-phosphate + H2O <=> 6-Phospho-D-gluconate (R02035, EC 3.1.1.31). Catalysed by 6-phosphogluconolactonase: BBD41_11555, BBD41_25405.
Step 3: 6-Phospho-D-gluconate => D-Ribulose 5-phosphate. 6-Phospho-D-gluconate + NADP+ <=> D-Ribulose 5-phosphate + CO2 + NADPH + H+ (R01528, EC 1.1.1.44). Catalysed by 6-phosphogluconate dehydrogenase: BBD41_05405, BBD41_14265. Alternatively: 6-Phospho-D-gluconate + NAD+ <=> D-Ribulose 5-phosphate + CO2 + NADH + H+ (R10221, EC 1.1.1.343). Catalysed by 6-phosphogluconate dehydrogenase: BBD41_05405, BBD41_14265.

## Formaldehyde assimilation, ribulose monophosphate pathway (module M00345, complete in this genome)
Step 1: D-Ribulose 5-phosphate + Formaldehyde <=> D-arabino-Hex-3-ulose 6-phosphate (R05338, EC 4.1.2.43). Catalysed by 3-hexulose-6-phosphate synthase: BBD41_28040.
Step 2: D-arabino-Hex-3-ulose 6-phosphate <=> D-Fructose 6-phosphate (R05339, EC 5.3.1.27). Catalysed by 6-phospho-3-hexuloisomerase: BBD41_28045.
Step 3: D-Fructose 6-phosphate => D-Fructose 1,6-bisphosphate. Reaction R00756 (BBD41_22365), as in step 3 of module M00001.
Step 4: D-Fructose 1,6-bisphosphate <=> D-Glyceraldehyde 3-phosphate. Reaction R01068 (BBD41_13585), as in step 4 of module M00001.

## Glycine cleavage system (module M00621, complete in this genome)
Step 1: Glycine + Lipoylprotein <=> [Protein]-S8-aminomethyldihydrolipoyllysine + CO2 (R03425, EC 1.4.4.2). Catalysed by glycine cleavage system P protein (glycine dehydrogenase) subunit 1: BBD41_27405; glycine cleavage system P protein (glycine dehydrogenase) subunit 2: BBD41_27400.
Step 2: [Protein]-S8-aminomethyldihydrolipoyllysine + Tetrahydrofolate <=> Dihydrolipoylprotein + 5,10-Methylenetetrahydrofolate + Ammonia (R04125, EC 2.1.2.10). Catalysed by glycine cleavage system T protein (aminomethyltransferase): BBD41_27410.
Step 3: Dihydrolipoylprotein => Lipoylprotein. Dihydrolipoylprotein + NAD+ <=> Lipoylprotein + NADH + H+ (R03815, EC 1.8.1.4). Catalysed by dihydrolipoyl dehydrogenase: BBD41_02860, BBD41_04460.
Step 4: From the substrate of step 2: Glycine + Tetrahydrofolate => Ammonia + 5,10-Methylenetetrahydrofolate. Glycine + Tetrahydrofolate + NAD+ <=> 5,10-Methylenetetrahydrofolate + Ammonia + CO2 + NADH + H+ (R01221, EC 1.4.1.27). Catalysed by glycine cleavage system P protein (glycine dehydrogenase) subunit 1: BBD41_27405; glycine cleavage system P protein (glycine dehydrogenase) subunit 2: BBD41_27400; dihydrolipoyl dehydrogenase: BBD41_02860, BBD41_04460; glycine cleavage system T protein (aminomethyltransferase): BBD41_27410.

## Serine biosynthesis, glycerate-3P => serine (module M00020, complete in this genome)
Step 1: 3-Phospho-D-glycerate => 3-Phosphonooxypyruvate. 3-Phospho-D-glycerate + NAD+ <=> 3-Phosphonooxypyruvate + NADH + H+ (R01513, EC 1.1.1.95). Catalysed by D-3-phosphoglycerate dehydrogenase / 2-oxoglutarate reductase: BBD41_04245, BBD41_21275.
Step 2: 3-Phosphonooxypyruvate => O-Phospho-L-serine. O-Phospho-L-serine + 2-Oxoglutarate <=> 3-Phosphonooxypyruvate + L-Glutamate (R04173, EC 2.6.1.52). Catalysed by phosphoserine aminotransferase: BBD41_20510.
Step 3: O-Phospho-L-serine => L-Serine. O-Phospho-L-serine + H2O <=> L-Serine + Orthophosphate (R00582, EC 3.1.3.3). Catalysed by phosphoserine phosphatase: BBD41_03030.

## Cysteine biosynthesis, serine => cysteine (module M00021, complete in this genome)
Step 1: L-Serine => O-Acetyl-L-serine. L-Serine + Acetyl-CoA <=> O-Acetyl-L-serine + CoA (R00586, EC 2.3.1.30). Catalysed by serine O-acetyltransferase: BBD41_17245.
Step 2: O-Acetyl-L-serine + Hydrogen sulfide => L-Cysteine. O-Acetyl-L-serine + Hydrogen sulfide <=> L-Cysteine + Acetate (R00897, EC 2.5.1.47). Catalysed by cysteine synthase: BBD41_13915, BBD41_15785.

## Phosphate acetyltransferase-acetate kinase pathway, acetyl-CoA => acetate (module M00579, complete in this genome)
Step 1: Acetyl-CoA <=> Acetyl phosphate. Acetyl-CoA + Orthophosphate <=> CoA + Acetyl phosphate (R00230, EC 2.3.1.8). Catalysed by putative phosphotransacetylase: BBD41_25000.
Step 2: Acetyl phosphate <=> Acetate. ATP + Acetate <=> ADP + Acetyl phosphate (R00315, EC 2.7.2.1). Catalysed by acetate kinase: BBD41_03855.

## Pentose phosphate pathway (Pentose phosphate cycle) (module M00004, partly present)
Step 1: beta-D-Glucose 6-phosphate => D-Glucono-1,5-lactone 6-phosphate. Reaction R02736 (BBD41_18630), as in step 1 of module M00006. Alternatively: Reaction R10907 (BBD41_18630), as in step 1 of module M00006.
Step 2: D-Glucono-1,5-lactone 6-phosphate => 6-Phospho-D-gluconate. Reaction R02035 (BBD41_11555, BBD41_25405), as in step 2 of module M00006.
Step 3: 6-Phospho-D-gluconate => D-Ribulose 5-phosphate. Reaction R01528 (BBD41_05405, BBD41_14265), as in step 3 of module M00006. Alternatively: Reaction R10221 (BBD41_05405, BBD41_14265), as in step 3 of module M00006.
Step 4: D-Ribulose 5-phosphate <=> D-Xylulose 5-phosphate (R01529, EC 5.1.3.1). Catalysed by ribulose-phosphate 3-epimerase: BBD41_01070, BBD41_05150.
Step 5: From the product of step 3: D-Ribulose 5-phosphate <=> D-Ribose 5-phosphate. D-Ribose 5-phosphate <=> D-Ribulose 5-phosphate (R01056, EC 5.3.1.6). Catalysed by ribose 5-phosphate isomerase A: BBD41_24175; ribose 5-phosphate isomerase B: BBD41_16335.
Step 6: D-Ribose 5-phosphate + D-Xylulose 5-phosphate <=> Sedoheptulose 7-phosphate + D-Glyceraldehyde 3-phosphate. Sedoheptulose 7-phosphate + D-Glyceraldehyde 3-phosphate <=> D-Ribose 5-phosphate + D-Xylulose 5-phosphate (R01641, EC 2.2.1.1). Catalysed by transketolase: BBD41_19845.
Step 7: Sedoheptulose 7-phosphate + D-Glyceraldehyde 3-phosphate <=> D-Erythrose 4-phosphate + D-Fructose 6-phosphate. Reaction R08575.
Step 8: D-Erythrose 4-phosphate + D-Xylulose 5-phosphate <=> D-Fructose 6-phosphate + D-Glyceraldehyde 3-phosphate. D-Fructose 6-phosphate + D-Glyceraldehyde 3-phosphate <=> D-Erythrose 4-phosphate + D-Xylulose 5-phosphate (R01067, EC 2.2.1.1). Catalysed by transketolase: BBD41_19845.
Step 9: D-Fructose 6-phosphate <=> alpha-D-Glucose 6-phosphate. Reaction R13199 (BBD41_19860, BBD41_01810), as in step 2 of module M00001.
Step 10: alpha-D-Glucose 6-phosphate <=> beta-D-Glucose 6-phosphate (R02739, EC 5.3.1.9). Catalysed by glucose-6-phosphate isomerase: BBD41_19860; glucose-6-phosphate isomerase, archaeal: BBD41_01810.

## Reductive pentose phosphate cycle (Calvin cycle) (module M00165, partly present)
Step 1: CO2 + D-Ribulose 1,5-bisphosphate => 3-Phospho-D-glycerate. Reaction R00024.
Step 2: 3-Phospho-D-glycerate <=> 3-Phospho-D-glyceroyl phosphate. Reaction R01512 (BBD41_13175), as in step 7 of module M00001.
Step 3: 3-Phospho-D-glyceroyl phosphate <=> D-Glyceraldehyde 3-phosphate. Reaction R01061 (BBD41_13180, BBD41_29175), as in step 6 of module M00001.
Step 4: D-Glyceraldehyde 3-phosphate <=> Glycerone phosphate. Reaction R01015 (BBD41_13170), as in step 5 of module M00001.
Step 5: D-Glyceraldehyde 3-phosphate + Glycerone phosphate <=> D-Fructose 1,6-bisphosphate. Reaction R01068 (BBD41_13585), as in step 4 of module M00001.
Step 6: D-Fructose 1,6-bisphosphate => D-Fructose 6-phosphate. D-Fructose 1,6-bisphosphate + H2O <=> D-Fructose 6-phosphate + Orthophosphate (R00762, EC 3.1.3.11). Catalysed by fructose-1,6-bisphosphatase II: BBD41_20595.
Step 7: D-Fructose 6-phosphate + D-Glyceraldehyde 3-phosphate <=> D-Erythrose 4-phosphate + D-Xylulose 5-phosphate. Reaction R01067 (BBD41_19845), as in step 8 of module M00004.
Step 8: D-Erythrose 4-phosphate + Glycerone phosphate => Sedoheptulose 1,7-bisphosphate. Sedoheptulose 1,7-bisphosphate <=> Glycerone phosphate + D-Erythrose 4-phosphate (R01829, EC 4.1.2.13). Catalysed by fructose-bisphosphate aldolase, class II: BBD41_13585.
Step 9: From the product of step 7: D-Erythrose 4-phosphate + D-Fructose 6-phosphate <=> Sedoheptulose 7-phosphate + D-Glyceraldehyde 3-phosphate. Reaction R08575.
Step 10: From the product of step 8: Sedoheptulose 1,7-bisphosphate => Sedoheptulose 7-phosphate. Reaction R01845.
Step 11: Sedoheptulose 7-phosphate + D-Glyceraldehyde 3-phosphate <=> D-Ribose 5-phosphate + D-Xylulose 5-phosphate. Reaction R01641 (BBD41_19845), as in step 6 of module M00004.
Step 12: D-Ribose 5-phosphate <=> D-Ribulose 5-phosphate. Reaction R01056 (BBD41_24175, BBD41_16335), as in step 5 of module M00004.
Step 13: From the product of step 11: D-Xylulose 5-phosphate <=> D-Ribulose 5-phosphate. Reaction R01529 (BBD41_01070, BBD41_05150), as in step 4 of module M00004.
Step 14: D-Ribulose 5-phosphate => D-Ribulose 1,5-bisphosphate. Reaction R01523.

## Semi-phosphorylative Entner-Doudoroff pathway, gluconate => glycerate-3P (module M00308, partly present)
Step 1: D-Gluconic acid => 2-Dehydro-3-deoxy-D-gluconate. Reaction R01538.
Step 2: 2-Dehydro-3-deoxy-D-gluconate => 2-Dehydro-3-deoxy-6-phospho-D-gluconate. ATP + 2-Dehydro-3-deoxy-D-gluconate <=> ADP + 2-Dehydro-3-deoxy-6-phospho-D-gluconate (R01541, EC 2.7.1.45). Catalysed by 2-dehydro-3-deoxygluconokinase: BBD41_17175, BBD41_20650.
Step 3: 2-Dehydro-3-deoxy-6-phospho-D-gluconate <=> D-Glyceraldehyde 3-phosphate + Pyruvate (R05605, EC 4.1.2.14). Catalysed by 2-dehydro-3-deoxyphosphogluconate aldolase / (4S)-4-hydroxy-2-oxoglutarate aldolase: BBD41_18200, BBD41_20645.
Step 4: D-Glyceraldehyde 3-phosphate <=> 3-Phospho-D-glyceroyl phosphate. Reaction R01061 (BBD41_13180, BBD41_29175), as in step 6 of module M00001.
Step 5: 3-Phospho-D-glyceroyl phosphate <=> 3-Phospho-D-glycerate. Reaction R01512 (BBD41_13175), as in step 7 of module M00001.

## Further reactions
- Acetyl-CoA => Malonyl-CoA. ATP + Acetyl-CoA + HCO3- <=> ADP + Orthophosphate + Malonyl-CoA (R00742, EC 6.4.1.2). Catalysed by acetyl-CoA carboxylase, biotin carboxylase subunit: BBD41_04580; acetyl-CoA carboxylase carboxyl transferase subunit alpha: BBD41_21000; acetyl-CoA carboxylase carboxyl transferase subunit beta: BBD41_20995; acetyl-CoA carboxylase biotin carboxyl carrier protein: BBD41_04585.
- (S)-3-Hydroxybutanoyl-CoA <=> Acetoacetyl-CoA. (S)-3-Hydroxybutanoyl-CoA + NAD+ <=> Acetoacetyl-CoA + NADH + H+ (R01975, EC 1.1.1.35). Catalysed by 3-hydroxyacyl-CoA dehydrogenase: BBD41_12925.
- Phosphoenolpyruvate => Oxaloacetate. Orthophosphate + Oxaloacetate <=> H2O + Phosphoenolpyruvate + CO2 (R00345, EC 4.1.1.31). Catalysed by phosphoenolpyruvate carboxylase: BBD41_17650.
- Hydrogen peroxide => Oxygen. 2 Hydrogen peroxide <=> Oxygen + 2 H2O (R00009, EC 1.11.1.6). Catalysed by catalase: BBD41_15925, BBD41_16025, BBD41_27435.
- Glycine => L-Serine. 5,10-Methylenetetrahydrofolate + Glycine + H2O <=> Tetrahydrofolate + L-Serine (R00945, EC 2.1.2.1). Catalysed by glycine hydroxymethyltransferase: BBD41_16345.
- (S)-Malate <=> Pyruvate. (S)-Malate + NAD+ <=> Pyruvate + CO2 + NADH + H+ (R00214, EC 1.1.1.38). Catalysed by malate dehydrogenase (oxaloacetate-decarboxylating): BBD41_10890.
- Acetate => Acetyl-CoA. ATP + Acetate + CoA <=> AMP + Diphosphate + Acetyl-CoA (R00235, EC 6.2.1.1). Catalysed by acetyl-CoA synthetase: BBD41_05340.
- 10-Formyltetrahydrofolate => 5,10-Methenyltetrahydrofolate. 5,10-Methenyltetrahydrofolate + H2O <=> 10-Formyltetrahydrofolate + H+ (R01655, EC 3.5.4.9). Catalysed by methylenetetrahydrofolate dehydrogenase (NADP+) / methenyltetrahydrofolate cyclohydrolase: BBD41_04555, BBD41_26175.
- 5,10-Methenyltetrahydrofolate => 5,10-Methylenetetrahydrofolate. 5,10-Methylenetetrahydrofolate + NADP+ <=> 5,10-Methenyltetrahydrofolate + NADPH (R01220, EC 1.5.1.5). Catalysed by methylenetetrahydrofolate dehydrogenase (NADP+) / methenyltetrahydrofolate cyclohydrolase: BBD41_04555, BBD41_26175.
- 3-Oxopropanoate => Acetyl-CoA. 3-Oxopropanoate + CoA + NAD+ <=> Acetyl-CoA + CO2 + NADH + H+ (R00705, EC 1.2.1.18, 1.2.1.27). Catalysed by malonate-semialdehyde dehydrogenase (acetylating) / methylmalonate-semialdehyde dehydrogenase: BBD41_16885.
- 3-Oxopropanoate => Acetyl-CoA. 3-Oxopropanoate + CoA + NADP+ <=> Acetyl-CoA + CO2 + NADPH + H+ (R00706, EC 1.2.1.18). Catalysed by malonate-semialdehyde dehydrogenase (acetylating) / methylmalonate-semialdehyde dehydrogenase: BBD41_16885.
- D-Ribose 5-phosphate <=> 5-Phospho-alpha-D-ribose 1-diphosphate. ATP + D-Ribose 5-phosphate <=> AMP + 5-Phospho-alpha-D-ribose 1-diphosphate (R01049, EC 2.7.6.1). Catalysed by ribose-phosphate pyrophosphokinase: BBD41_13380, BBD41_14055.
- (Z)-But-2-ene-1,2,3-tricarboxylate <=> (2S,3R)-3-Hydroxybutane-1,2,3-tricarboxylate. (2S,3R)-3-Hydroxybutane-1,2,3-tricarboxylate <=> (Z)-But-2-ene-1,2,3-tricarboxylate + H2O (R04425, EC 4.2.1.99). Catalysed by aconitate hydratase A / 2-methylisocitrate dehydratase: BBD41_10535.
- Pyruvate => Acetyl-CoA. Pyruvate + CoA + NAD+ <=> Acetyl-CoA + CO2 + NADH + H+ (R00209, EC 1.2.1.104). Catalysed by pyruvate dehydrogenase E1 component subunit alpha: BBD41_02875; pyruvate dehydrogenase E1 component subunit beta: BBD41_02870; dihydrolipoyl dehydrogenase: BBD41_02860, BBD41_04460; pyruvate dehydrogenase E2 component (dihydrolipoyllysine-residue acetyltransferase): BBD41_02865.
- Crotonoyl-CoA => Butanoyl-CoA. Butanoyl-CoA + NAD+ <=> Crotonoyl-CoA + NADH + H+ (R01171, EC 1.3.1.44). Catalysed by enoyl-[acyl-carrier protein] reductase / trans-2-enoyl-CoA reductase (NAD+): BBD41_20700.
- (S)-3-Hydroxybutanoyl-CoA <=> Acetoacetyl-CoA. (S)-3-Hydroxybutanoyl-CoA + NADP+ <=> Acetoacetyl-CoA + NADPH + H+ (R01976, EC 1.1.1.157). Catalysed by 3-hydroxybutyryl-CoA dehydrogenase: BBD41_03860.
- 2-Oxoglutarate => Succinyl-CoA. 2-Oxoglutarate + CoA + NAD+ <=> Succinyl-CoA + CO2 + NADH + H+ (R08549, EC 1.2.1.105). Catalysed by 2-oxoglutarate dehydrogenase E1 component: BBD41_25395; dihydrolipoyl dehydrogenase: BBD41_02860, BBD41_04460; 2-oxoglutarate dehydrogenase E2 component (dihydrolipoamide succinyltransferase): BBD41_25400.
- alpha-D-Glucose 6-phosphate <=> beta-D-Fructose 6-phosphate (R02740, EC 5.3.1.9). Catalysed by glucose-6-phosphate isomerase: BBD41_19860; glucose-6-phosphate isomerase, archaeal: BBD41_01810.
- L-Serine => Ammonia + Pyruvate. L-Serine <=> Pyruvate + Ammonia (R00220, EC 4.3.1.17, 4.3.1.19). Catalysed by L-serine dehydratase: BBD41_12130, BBD41_12135; threonine dehydratase: BBD41_10115.
- D-Gluconic acid => 6-Phospho-D-gluconate. ATP + D-Gluconic acid <=> ADP + 6-Phospho-D-gluconate (R01737, EC 2.7.1.12). Catalysed by gluconokinase: BBD41_14250.
- Formaldehyde => Formate. S-(Hydroxymethyl)glutathione + NAD+ <=> S-Formylglutathione + NADH + H+ (R06983, EC 1.1.1.284). Catalysed by S-(hydroxymethyl)glutathione dehydrogenase / alcohol dehydrogenase: BBD41_02485, BBD41_07550, BBD41_21885.
- Links beta-D-Glucose and D-Glucono-1,5-lactone. beta-D-Glucose + NAD+ <=> D-Glucono-1,5-lactone + NADH + H+ (R01520, EC 1.1.1.47). Catalysed by glucose 1-dehydrogenase: BBD41_21830.
- D-Glucono-1,5-lactone => D-Gluconic acid. D-Glucono-1,5-lactone + H2O <=> D-Gluconic acid (R01519, EC 3.1.1.17). Catalysed by gluconolactonase: BBD41_00875.
- Links beta-D-Glucose and D-Glucono-1,5-lactone. beta-D-Glucose + NADP+ <=> D-Glucono-1,5-lactone + NADPH + H+ (R01521, EC 1.1.1.47). Catalysed by glucose 1-dehydrogenase: BBD41_21830.

## Modules complete in this genome
- Serine biosynthesis, glycerate-3P => serine (M00020)
- Cysteine biosynthesis, serine => cysteine (M00021)
- Formaldehyde assimilation, ribulose monophosphate pathway (M00345)
- Citrate cycle, first carbon oxidation, oxaloacetate => 2-oxoglutarate (M00010)
- Citrate cycle, second carbon oxidation, 2-oxoglutarate => oxaloacetate (M00011)
- Glycolysis, core module involving three-carbon compounds (M00002)
- PRPP biosynthesis, ribose-5P => PRPP (M00005)
- Pentose phosphate pathway, oxidative phase, glucose-6P => ribulose-5P (M00006)
- Glycolysis (Embden-Meyerhof pathway), glucose => pyruvate (M00001)
- Citrate cycle (TCA cycle, Krebs cycle) (M00009)
- Glycine cleavage system (M00621)
- Phosphate acetyltransferase-acetate kinase pathway, acetyl-CoA => acetate (M00579)
- Pentose phosphate pathway, archaea, fructose-6P => ribose-5P (M00580)
- CAM (Crassulacean acid metabolism), dark (M00168)
- Pyruvate oxidation, pyruvate => acetyl-CoA (M00307)
